Ribosome biogenesis in eukaryotes - Idiomarina sp. OT37-5b
KEGG pathway idt03008
Organism: Idiomarina sp. OT37-5b (Prokaryotes > Bacteria > other Gammaproteobacteria > Idiomarina)
The steps and any description are KEGG's general ones. This genome's genes are matched to them by orthology.
Only part of this genome's gene assignments is listed here.
Class: Genetic Information Processing > Translation

## Genes
* C5610_04935: ribonuclease III [K03685; EC 3.1.26.3]
* C5610_12015: oligoribonuclease [K13288; EC 3.1.-.-]
